Carbon metabolism - Burkholderia orbicola
KEGG pathway bcm01200
Organism: Burkholderia orbicola (Prokaryotes > Bacteria > Betaproteobacteria > Burkholderia)
The steps and any description are KEGG's general ones. This genome's genes are matched to them by orthology.
Class: Pathway map

Carbon metabolism is the most basic aspect of life. This map presents an overall view of central carbon metabolism, where the number of carbons is shown for each compound denoted by a circle, excluding a cofactor (CoA, CoM, THF, or THMPT) that is replaced by an asterisk. The map contains carbon utilization pathways of glycolysis (map00010), pentose phosphate pathway (map00030), and citrate cycle (map00020), and six known carbon fixation pathways (map00710 and map00720) as well as some pathways of methane metabolism (map00680). The six carbon fixation pathways are: (1) reductive pentose phosphate cycle (Calvin cycle) in plants and cyanobacteria that perform oxygenic photosynthesis, (2) reductive citrate cycle in photosynthetic green sulfur bacteria and some chemolithoautotrophs, (3) 3-hydroxypropionate bi-cycle in photosynthetic green nonsulfur bacteria, two variants of 4-hydroxybutyrate pathways in Crenarchaeota called (4) hydroxypropionate-hydroxybutyrate cycle and (5) dicarboxylate-hydroxybutyrate cycle, and (6) reductive acetyl-CoA pathway in methanogenic bacteria.

## Pentose phosphate pathway (Pentose phosphate cycle) (module M00004, complete in this genome)
1. beta-D-Glucose 6-phosphate => D-Glucono-1,5-lactone 6-phosphate. beta-D-Glucose 6-phosphate + NADP+ <=> D-Glucono-1,5-lactone 6-phosphate + NADPH + H+ (R02736, EC 1.1.1.363, 1.1.1.49). Catalysed by glucose-6-phosphate 1-dehydrogenase: Bcenmc03_0928, Bcenmc03_4863. Alternatively: beta-D-Glucose 6-phosphate + NAD+ <=> D-Glucono-1,5-lactone 6-phosphate + NADH + H+ (R10907, EC 1.1.1.363). Catalysed by glucose-6-phosphate 1-dehydrogenase: Bcenmc03_0928, Bcenmc03_4863.
2. D-Glucono-1,5-lactone 6-phosphate => 6-Phospho-D-gluconate. D-Glucono-1,5-lactone 6-phosphate + H2O <=> 6-Phospho-D-gluconate (R02035, EC 3.1.1.31). Catalysed by 6-phosphogluconolactonase: Bcenmc03_0927; 6-phosphogluconolactonase: Bcenmc03_2199, Bcenmc03_2345.
3. 6-Phospho-D-gluconate => D-Ribulose 5-phosphate. 6-Phospho-D-gluconate + NADP+ <=> D-Ribulose 5-phosphate + CO2 + NADPH + H+ (R01528, EC 1.1.1.44). Catalysed by 6-phosphogluconate dehydrogenase: Bcenmc03_3620. Alternatively: 6-Phospho-D-gluconate + NAD+ <=> D-Ribulose 5-phosphate + CO2 + NADH + H+ (R10221, EC 1.1.1.343). Catalysed by 6-phosphogluconate dehydrogenase: Bcenmc03_3620.
4. D-Ribulose 5-phosphate <=> D-Xylulose 5-phosphate (R01529, EC 5.1.3.1). Catalysed by ribulose-phosphate 3-epimerase: Bcenmc03_0508.
5. From the product of step 3: D-Ribulose 5-phosphate <=> D-Ribose 5-phosphate. D-Ribose 5-phosphate <=> D-Ribulose 5-phosphate (R01056, EC 5.3.1.6). Catalysed by ribose 5-phosphate isomerase A: Bcenmc03_1525.
6. D-Ribose 5-phosphate + D-Xylulose 5-phosphate <=> Sedoheptulose 7-phosphate + D-Glyceraldehyde 3-phosphate. Sedoheptulose 7-phosphate + D-Glyceraldehyde 3-phosphate <=> D-Ribose 5-phosphate + D-Xylulose 5-phosphate (R01641, EC 2.2.1.1). Catalysed by transketolase: Bcenmc03_0605, Bcenmc03_1698, Bcenmc03_6218, Bcenmc03_6255, Bcenmc03_6256.
7. Sedoheptulose 7-phosphate + D-Glyceraldehyde 3-phosphate <=> D-Erythrose 4-phosphate + D-Fructose 6-phosphate (R08575, EC 2.2.1.2). Catalysed by transaldolase: Bcenmc03_2358.
8. D-Erythrose 4-phosphate + D-Xylulose 5-phosphate <=> D-Fructose 6-phosphate + D-Glyceraldehyde 3-phosphate. D-Fructose 6-phosphate + D-Glyceraldehyde 3-phosphate <=> D-Erythrose 4-phosphate + D-Xylulose 5-phosphate (R01067, EC 2.2.1.1). Catalysed by transketolase: Bcenmc03_0605, Bcenmc03_1698, Bcenmc03_6218, Bcenmc03_6255, Bcenmc03_6256.
9. D-Fructose 6-phosphate <=> alpha-D-Glucose 6-phosphate. alpha-D-Glucose 6-phosphate <=> D-Fructose 6-phosphate (R13199, EC 5.3.1.9). Catalysed by glucose-6-phosphate isomerase: Bcenmc03_1940.
10. alpha-D-Glucose 6-phosphate <=> beta-D-Glucose 6-phosphate (R02739, EC 5.3.1.9). Catalysed by glucose-6-phosphate isomerase: Bcenmc03_1940.

## Citrate cycle (TCA cycle, Krebs cycle) (module M00009, complete in this genome)
1. Acetyl-CoA + Oxaloacetate <=> Citrate. Citrate + CoA <=> Acetyl-CoA + H2O + Oxaloacetate (R00351, EC 2.3.3.1, 2.3.3.5). Catalysed by citrate synthase: Bcenmc03_2558, Bcenmc03_3589; 2-methylcitrate synthase: Bcenmc03_4756.
2. Citrate => Isocitrate. Citrate <=> cis-Aconitate + H2O (R01325, EC 4.2.1.3). Catalysed by aconitate hydratase: Bcenmc03_3600; aconitate hydratase 2 / 2-methylisocitrate dehydratase: Bcenmc03_5605. Then: Isocitrate <=> cis-Aconitate + H2O (R01900, EC 4.2.1.3). Catalysed by aconitate hydratase: Bcenmc03_3600; aconitate hydratase 2 / 2-methylisocitrate dehydratase: Bcenmc03_5605. Alternatively: Citrate <=> Isocitrate (R01324, EC 4.2.1.3). Catalysed by aconitate hydratase: Bcenmc03_3600; aconitate hydratase 2 / 2-methylisocitrate dehydratase: Bcenmc03_5605.
3. Isocitrate => 2-Oxoglutarate. Isocitrate + NADP+ <=> Oxalosuccinate + NADPH + H+ (R01899, EC 1.1.1.42). Catalysed by isocitrate dehydrogenase: Bcenmc03_2548, Bcenmc03_2549. Then: Oxalosuccinate <=> 2-Oxoglutarate + CO2 (R00268, EC 1.1.1.42). Catalysed by isocitrate dehydrogenase: Bcenmc03_2548, Bcenmc03_2549. Alternatively: Isocitrate + NADP+ <=> 2-Oxoglutarate + CO2 + NADPH + H+ (R00267, EC 1.1.1.42). Catalysed by isocitrate dehydrogenase: Bcenmc03_2548, Bcenmc03_2549.
4. 2-Oxoglutarate + Enzyme N6-(lipoyl)lysine => [Dihydrolipoyllysine-residue succinyltransferase] S-succinyldihydrolipoyllysine. 2-Oxoglutarate + Thiamin diphosphate <=> 3-Carboxy-1-hydroxypropyl-ThPP + CO2 (R00621, EC 1.2.4.2). Catalysed by 2-oxoglutarate dehydrogenase E1 component: Bcenmc03_1484. Then: 3-Carboxy-1-hydroxypropyl-ThPP + Enzyme N6-(lipoyl)lysine <=> [Dihydrolipoyllysine-residue succinyltransferase] S-succinyldihydrolipoyllysine + Thiamin diphosphate (R03316, EC 1.2.4.2). Catalysed by 2-oxoglutarate dehydrogenase E1 component: Bcenmc03_1484. Alternatively: 2-Oxoglutarate + Enzyme N6-(lipoyl)lysine <=> [Dihydrolipoyllysine-residue succinyltransferase] S-succinyldihydrolipoyllysine + CO2 (R01700, EC 1.2.4.2). Catalysed by 2-oxoglutarate dehydrogenase E1 component: Bcenmc03_1484.
5. [Dihydrolipoyllysine-residue succinyltransferase] S-succinyldihydrolipoyllysine => Succinyl-CoA + Enzyme N6-(dihydrolipoyl)lysine. Succinyl-CoA + Enzyme N6-(dihydrolipoyl)lysine <=> CoA + [Dihydrolipoyllysine-residue succinyltransferase] S-succinyldihydrolipoyllysine (R02570, EC 2.3.1.61). Catalysed by 2-oxoglutarate dehydrogenase E2 component (dihydrolipoamide succinyltransferase): Bcenmc03_1485.
6. Enzyme N6-(dihydrolipoyl)lysine => Enzyme N6-(lipoyl)lysine. Enzyme N6-(dihydrolipoyl)lysine + NAD+ <=> Enzyme N6-(lipoyl)lysine + NADH + H+ (R07618, EC 1.8.1.4). Catalysed by dihydrolipoyl dehydrogenase: Bcenmc03_1219, Bcenmc03_1486, Bcenmc03_2153.
7. Succinyl-CoA <=> Succinate. ATP + Succinate + CoA <=> ADP + Orthophosphate + Succinyl-CoA (R00405, EC 6.2.1.5). Catalysed by succinyl-CoA synthetase alpha subunit: Bcenmc03_2677; succinyl-CoA synthetase beta subunit: Bcenmc03_2678. Alternatively: Succinyl-CoA + Acetate <=> Acetyl-CoA + Succinate (R10343, EC 2.8.3.18). Catalysed by succinyl-CoA:acetate CoA-transferase: Bcenmc03_3393.
8. Succinate <=> Fumarate. Quinone + Succinate <=> Hydroquinone + Fumarate (R02164, EC 1.3.5.1). Catalysed by succinate dehydrogenase flavoprotein subunit: Bcenmc03_3592; succinate dehydrogenase iron-sulfur subunit: Bcenmc03_3591, Bcenmc03_6095; succinate dehydrogenase cytochrome b subunit: Bcenmc03_3594; succinate dehydrogenase membrane anchor subunit: Bcenmc03_3593.
9. Fumarate <=> (S)-Malate. (S)-Malate <=> Fumarate + H2O (R01082, EC 4.2.1.2). Catalysed by fumarate hydratase, class I: Bcenmc03_2219; fumarate hydratase, class II: Bcenmc03_1049.
10. (S)-Malate => Oxaloacetate. (S)-Malate + NAD+ <=> Oxaloacetate + NADH + H+ (R00342, EC 1.1.1.37). Catalysed by malate dehydrogenase: Bcenmc03_3596. Alternatively: (S)-Malate + Quinone <=> Oxaloacetate + Hydroquinone (R00361, EC 1.1.5.4). Catalysed by malate dehydrogenase (quinone): Bcenmc03_4311.

## Methylcitrate cycle (module M00982, complete in this genome)
1. Oxaloacetate + Propanoyl-CoA <=> 2-Methylcitrate. 2-Methylcitrate + CoA <=> Propanoyl-CoA + Oxaloacetate + H2O (R00931, EC 2.3.3.5). Catalysed by 2-methylcitrate synthase: Bcenmc03_4756.
2. 2-Methylcitrate => 2-Methyl-trans-aconitate. 2-Methylcitrate <=> 2-Methyl-trans-aconitate + H2O (R11263, EC 4.2.1.117). Catalysed by 2-methylcitrate dehydratase (2-methyl-trans-aconitate forming): Bcenmc03_4757.
3. 2-Methyl-trans-aconitate <=> (Z)-But-2-ene-1,2,3-tricarboxylate (R11264, EC 5.3.3.-). Catalysed by 2-methylaconitate isomerase: Bcenmc03_4758.
- Alternative to steps 2-3: 2-Methylcitrate => (Z)-But-2-ene-1,2,3-tricarboxylate. 2-Methylcitrate <=> (Z)-But-2-ene-1,2,3-tricarboxylate + H2O (R04424, EC 4.2.1.79). Catalysed by 2-methylcitrate dehydratase: Bcenmc03_3599.
4. (Z)-But-2-ene-1,2,3-tricarboxylate <=> (2S,3R)-3-Hydroxybutane-1,2,3-tricarboxylate. (2S,3R)-3-Hydroxybutane-1,2,3-tricarboxylate <=> (Z)-But-2-ene-1,2,3-tricarboxylate + H2O (R04425, EC 4.2.1.99). Catalysed by aconitate hydratase 2 / 2-methylisocitrate dehydratase: Bcenmc03_5605; aconitate hydratase A / 2-methylisocitrate dehydratase: Bcenmc03_3600.
5. (2S,3R)-3-Hydroxybutane-1,2,3-tricarboxylate <=> Succinate. (2S,3R)-3-Hydroxybutane-1,2,3-tricarboxylate <=> Pyruvate + Succinate (R00409, EC 4.1.3.30). Catalysed by isocitrate/methylisocitrate lyase: Bcenmc03_2067, Bcenmc03_5860; methylisocitrate lyase: Bcenmc03_4755.
6. Succinate <=> Fumarate. Reaction R02164 (Bcenmc03_3592, Bcenmc03_3591, Bcenmc03_6095, Bcenmc03_3594, Bcenmc03_3593), as in step 8 of module M00009.
7. Fumarate <=> (S)-Malate. Reaction R01082 (Bcenmc03_2219, Bcenmc03_1049), as in step 9 of module M00009.
8. (S)-Malate => Oxaloacetate. Reaction R00342 (Bcenmc03_3596), as in step 10 of module M00009. Alternatively: Reaction R00361 (Bcenmc03_4311), as in step 10 of module M00009.

## Glycolysis, core module involving three-carbon compounds (module M00002, complete in this genome)
1. Glycerone phosphate <=> D-Glyceraldehyde 3-phosphate. D-Glyceraldehyde 3-phosphate <=> Glycerone phosphate (R01015, EC 5.3.1.1). Catalysed by triosephosphate isomerase (TIM): Bcenmc03_2275.
2. D-Glyceraldehyde 3-phosphate <=> 3-Phospho-D-glyceroyl phosphate. D-Glyceraldehyde 3-phosphate + Orthophosphate + NAD+ <=> 3-Phospho-D-glyceroyl phosphate + NADH + H+ (R01061, EC 1.2.1.12). Catalysed by glyceraldehyde 3-phosphate dehydrogenase (phosphorylating): Bcenmc03_0606.
3. 3-Phospho-D-glyceroyl phosphate <=> 3-Phospho-D-glycerate. ATP + 3-Phospho-D-glycerate <=> ADP + 3-Phospho-D-glyceroyl phosphate (R01512, EC 2.7.2.3). Catalysed by phosphoglycerate kinase: Bcenmc03_2657.
4. 3-Phospho-D-glycerate <=> 2-Phospho-D-glycerate. 2-Phospho-D-glycerate <=> 3-Phospho-D-glycerate (R01518, EC 5.4.2.11). Catalysed by 2,3-bisphosphoglycerate-dependent phosphoglycerate mutase: Bcenmc03_2868; 2,3-bisphosphoglycerate-dependent phosphoglycerate mutase: Bcenmc03_0652.
5. 2-Phospho-D-glycerate <=> Phosphoenolpyruvate. 2-Phospho-D-glycerate <=> Phosphoenolpyruvate + H2O (R00658, EC 4.2.1.11). Catalysed by enolase 1/2/3: Bcenmc03_2125.
6. Phosphoenolpyruvate => Pyruvate. ATP + Pyruvate <=> ADP + Phosphoenolpyruvate (R00200, EC 2.7.1.40). Catalysed by pyruvate kinase: Bcenmc03_2656.

## Glyoxylate cycle (module M00012, complete in this genome)
1. Acetyl-CoA + Oxaloacetate <=> Citrate. Reaction R00351 (Bcenmc03_2558, Bcenmc03_3589, Bcenmc03_4756), as in step 1 of module M00009.
2. Citrate => cis-Aconitate. Reaction R01325 (Bcenmc03_3600, Bcenmc03_5605), as in step 2 of module M00009.
3. cis-Aconitate => Isocitrate. Reaction R01900 (Bcenmc03_3600, Bcenmc03_5605), as in step 2 of module M00009.
4. Isocitrate => Glyoxylate. Isocitrate <=> Succinate + Glyoxylate (R00479, EC 4.1.3.1). Catalysed by isocitrate/methylisocitrate lyase: Bcenmc03_2067, Bcenmc03_5860.
5. Acetyl-CoA + Glyoxylate <=> (S)-Malate. (S)-Malate + CoA <=> Acetyl-CoA + H2O + Glyoxylate (R00472, EC 2.3.3.9). Catalysed by malate synthase: Bcenmc03_2071, Bcenmc03_4566.
6. (S)-Malate <=> Oxaloacetate. Reaction R00342 (Bcenmc03_3596), as in step 10 of module M00009.

## Entner-Doudoroff pathway, glucose-6P => glyceraldehyde-3P + pyruvate (module M00008, complete in this genome)
1. beta-D-Glucose 6-phosphate => D-Glucono-1,5-lactone 6-phosphate. Reaction R02736 (Bcenmc03_0928, Bcenmc03_4863), as in step 1 of module M00004.
2. D-Glucono-1,5-lactone 6-phosphate => 6-Phospho-D-gluconate. Reaction R02035 (Bcenmc03_0927, Bcenmc03_2199, Bcenmc03_2345), as in step 2 of module M00004.
3. 6-Phospho-D-gluconate => 2-Dehydro-3-deoxy-6-phospho-D-gluconate. 6-Phospho-D-gluconate <=> 2-Dehydro-3-deoxy-6-phospho-D-gluconate + H2O (R02036, EC 4.2.1.12). Catalysed by phosphogluconate dehydratase: Bcenmc03_0627.
4. 2-Dehydro-3-deoxy-6-phospho-D-gluconate <=> D-Glyceraldehyde 3-phosphate + Pyruvate (R05605, EC 4.1.2.14). Catalysed by 2-dehydro-3-deoxyphosphogluconate aldolase / (4S)-4-hydroxy-2-oxoglutarate aldolase: Bcenmc03_0628.

## Glycine cleavage system (module M00621, complete in this genome)
1. Glycine + Lipoylprotein <=> [Protein]-S8-aminomethyldihydrolipoyllysine + CO2 (R03425, EC 1.4.4.2). Catalysed by glycine cleavage system P protein (glycine dehydrogenase): Bcenmc03_0157.
2. [Protein]-S8-aminomethyldihydrolipoyllysine + Tetrahydrofolate <=> Dihydrolipoylprotein + 5,10-Methylenetetrahydrofolate + Ammonia (R04125, EC 2.1.2.10). Catalysed by glycine cleavage system T protein (aminomethyltransferase): Bcenmc03_0159.
3. Dihydrolipoylprotein => Lipoylprotein. Dihydrolipoylprotein + NAD+ <=> Lipoylprotein + NADH + H+ (R03815, EC 1.8.1.4). Catalysed by dihydrolipoyl dehydrogenase: Bcenmc03_1219, Bcenmc03_1486, Bcenmc03_2153.
4. From the substrate of step 2: Glycine + Tetrahydrofolate => Ammonia + 5,10-Methylenetetrahydrofolate. Glycine + Tetrahydrofolate + NAD+ <=> 5,10-Methylenetetrahydrofolate + Ammonia + CO2 + NADH + H+ (R01221, EC 1.4.1.27). Catalysed by glycine cleavage system P protein (glycine dehydrogenase): Bcenmc03_0157; dihydrolipoyl dehydrogenase: Bcenmc03_1219, Bcenmc03_1486, Bcenmc03_2153; glycine cleavage system T protein (aminomethyltransferase): Bcenmc03_0159; glycine cleavage system H protein: Bcenmc03_0158.

## Serine biosynthesis, glycerate-3P => serine (module M00020, complete in this genome)
1. 3-Phospho-D-glycerate => 3-Phosphonooxypyruvate. 3-Phospho-D-glycerate + NAD+ <=> 3-Phosphonooxypyruvate + NADH + H+ (R01513, EC 1.1.1.95). Catalysed by D-3-phosphoglycerate dehydrogenase / 2-oxoglutarate reductase: Bcenmc03_3148, Bcenmc03_4873, Bcenmc03_5771.
2. 3-Phosphonooxypyruvate => O-Phospho-L-serine. O-Phospho-L-serine + 2-Oxoglutarate <=> 3-Phosphonooxypyruvate + L-Glutamate (R04173, EC 2.6.1.52). Catalysed by phosphoserine aminotransferase: Bcenmc03_1001.
3. O-Phospho-L-serine => L-Serine. O-Phospho-L-serine + H2O <=> L-Serine + Orthophosphate (R00582, EC 3.1.3.3). Catalysed by phosphoserine phosphatase: Bcenmc03_1803.

## Cysteine biosynthesis, serine => cysteine (module M00021, complete in this genome)
1. L-Serine => O-Acetyl-L-serine. L-Serine + Acetyl-CoA <=> O-Acetyl-L-serine + CoA (R00586, EC 2.3.1.30). Catalysed by serine O-acetyltransferase: Bcenmc03_2102, Bcenmc03_4004, Bcenmc03_4482.
2. O-Acetyl-L-serine + Hydrogen sulfide => L-Cysteine. O-Acetyl-L-serine + Hydrogen sulfide <=> L-Cysteine + Acetate (R00897, EC 2.5.1.47). Catalysed by cysteine synthase: Bcenmc03_6411.

## Phosphate acetyltransferase-acetate kinase pathway, acetyl-CoA => acetate (module M00579, complete in this genome)
1. Acetyl-CoA <=> Acetyl phosphate. Acetyl-CoA + Orthophosphate <=> CoA + Acetyl phosphate (R00230, EC 2.3.1.8). Catalysed by phosphate acetyltransferase: Bcenmc03_5414.
2. Acetyl phosphate <=> Acetate. ATP + Acetate <=> ADP + Acetyl phosphate (R00315, EC 2.7.2.1). Catalysed by acetate kinase: Bcenmc03_5415.

## Reductive pentose phosphate cycle (Calvin cycle) (module M00165, partly present)
1. CO2 + D-Ribulose 1,5-bisphosphate => 3-Phospho-D-glycerate. Reaction R00024. No gene is listed for this step.
2. 3-Phospho-D-glycerate <=> 3-Phospho-D-glyceroyl phosphate. Reaction R01512 (Bcenmc03_2657), as in step 3 of module M00002.
3. 3-Phospho-D-glyceroyl phosphate <=> D-Glyceraldehyde 3-phosphate. Reaction R01061 (Bcenmc03_0606), as in step 2 of module M00002.
4. D-Glyceraldehyde 3-phosphate <=> Glycerone phosphate. Reaction R01015 (Bcenmc03_2275), as in step 1 of module M00002.
5. D-Glyceraldehyde 3-phosphate + Glycerone phosphate <=> D-Fructose 1,6-bisphosphate. D-Fructose 1,6-bisphosphate <=> Glycerone phosphate + D-Glyceraldehyde 3-phosphate (R01068, EC 4.1.2.13). Catalysed by fructose-bisphosphate aldolase, class II: Bcenmc03_2655.
6. D-Fructose 1,6-bisphosphate => D-Fructose 6-phosphate. D-Fructose 1,6-bisphosphate + H2O <=> D-Fructose 6-phosphate + Orthophosphate (R00762, EC 3.1.3.11). Catalysed by fructose-1,6-bisphosphatase I: Bcenmc03_0973.
7. D-Fructose 6-phosphate + D-Glyceraldehyde 3-phosphate <=> D-Erythrose 4-phosphate + D-Xylulose 5-phosphate. Reaction R01067 (Bcenmc03_0605, Bcenmc03_1698, Bcenmc03_6218, Bcenmc03_6255, Bcenmc03_6256), as in step 8 of module M00004.
8. D-Erythrose 4-phosphate + Glycerone phosphate => Sedoheptulose 1,7-bisphosphate. Sedoheptulose 1,7-bisphosphate <=> Glycerone phosphate + D-Erythrose 4-phosphate (R01829, EC 4.1.2.13). Catalysed by fructose-bisphosphate aldolase, class II: Bcenmc03_2655.
9. From the product of step 7: D-Erythrose 4-phosphate + D-Fructose 6-phosphate <=> Sedoheptulose 7-phosphate + D-Glyceraldehyde 3-phosphate. Reaction R08575 (Bcenmc03_2358), as in step 7 of module M00004.
10. From the product of step 8: Sedoheptulose 1,7-bisphosphate => Sedoheptulose 7-phosphate. Reaction R01845. No gene is listed for this step.
11. Sedoheptulose 7-phosphate + D-Glyceraldehyde 3-phosphate <=> D-Ribose 5-phosphate + D-Xylulose 5-phosphate. Reaction R01641 (Bcenmc03_0605, Bcenmc03_1698, Bcenmc03_6218, Bcenmc03_6255, Bcenmc03_6256), as in step 6 of module M00004.
12. D-Ribose 5-phosphate <=> D-Ribulose 5-phosphate. Reaction R01056 (Bcenmc03_1525), as in step 5 of module M00004.
13. From the product of step 11: D-Xylulose 5-phosphate <=> D-Ribulose 5-phosphate. Reaction R01529 (Bcenmc03_0508), as in step 4 of module M00004.
14. D-Ribulose 5-phosphate => D-Ribulose 1,5-bisphosphate. Reaction R01523. No gene is listed for this step.

## Formaldehyde assimilation, serine pathway (module M00346, partly present)
1. Glycine => L-Serine. 5,10-Methylenetetrahydrofolate + Glycine + H2O <=> Tetrahydrofolate + L-Serine (R00945, EC 2.1.2.1). Catalysed by glycine hydroxymethyltransferase: Bcenmc03_0775, Bcenmc03_5200.
2. L-Serine => Hydroxypyruvate. Reaction R00588. No gene is listed for this step.
3. Hydroxypyruvate => D-Glycerate. D-Glycerate + NAD+ <=> Hydroxypyruvate + NADH + H+ (R01388, EC 1.1.1.29). Catalysed by glycerate dehydrogenase: Bcenmc03_1662.
4. D-Glycerate => 2-Phospho-D-glycerate. Reaction R08572. No gene is listed for this step.
5. 2-Phospho-D-glycerate <=> Phosphoenolpyruvate. Reaction R00658 (Bcenmc03_2125), as in step 5 of module M00002.
6. Phosphoenolpyruvate => Oxaloacetate. Orthophosphate + Oxaloacetate <=> H2O + Phosphoenolpyruvate + CO2 (R00345, EC 4.1.1.31). Catalysed by phosphoenolpyruvate carboxylase: Bcenmc03_2430.
7. Oxaloacetate <=> (S)-Malate. Reaction R00342 (Bcenmc03_3596), as in step 10 of module M00009.
8. (S)-Malate => L-Malyl-CoA. Reaction R01256. No gene is listed for this step.
9. L-Malyl-CoA <=> Glyoxylate. Reaction R00473. No gene is listed for this step.
10. Glyoxylate => Glycine. Reaction R00588. No gene is listed for this step.

## Further reactions
- Acetyl-CoA => Malonyl-CoA. ATP + Acetyl-CoA + HCO3- <=> ADP + Orthophosphate + Malonyl-CoA (R00742, EC 6.4.1.2). Catalysed by acetyl-CoA carboxylase, biotin carboxylase subunit: Bcenmc03_0573, Bcenmc03_2953; acetyl-CoA carboxylase carboxyl transferase subunit alpha: Bcenmc03_2095; acetyl-CoA carboxylase carboxyl transferase subunit beta: Bcenmc03_3567; acetyl-CoA carboxylase biotin carboxyl carrier protein: Bcenmc03_0574, Bcenmc03_2952.
- 3-Methylfumaryl-CoA => (3S)-Citramalyl-CoA. 3-Methylfumaryl-CoA + H2O <=> (3S)-Citramalyl-CoA (R09282, EC 4.2.1.153). Catalysed by 3-methylfumaryl-CoA hydratase: Bcenmc03_6655, Bcenmc03_6893.
- (S)-3-Hydroxybutanoyl-CoA <=> Acetoacetyl-CoA. (S)-3-Hydroxybutanoyl-CoA + NAD+ <=> Acetoacetyl-CoA + NADH + H+ (R01975, EC 1.1.1.35). Catalysed by 3-hydroxyacyl-CoA dehydrogenase: Bcenmc03_1929, Bcenmc03_2747, Bcenmc03_2890.
- Acetoacetyl-CoA <=> Acetyl-CoA. 2 Acetyl-CoA <=> CoA + Acetoacetyl-CoA (R00238, EC 2.3.1.16, 2.3.1.9). Catalysed by acetyl-CoA C-acetyltransferase: Bcenmc03_1814, Bcenmc03_1927, Bcenmc03_2783, Bcenmc03_6708, Bcenmc03_6768, Bcenmc03_6830, Bcenmc03_6898.
- Pyruvate => Phosphoenolpyruvate. ATP + Pyruvate + H2O <=> AMP + Phosphoenolpyruvate + Orthophosphate (R00199, EC 2.7.9.2). Catalysed by pyruvate, water dikinase: Bcenmc03_2022.
- Acetoacetyl-CoA <=> (R)-3-Hydroxybutanoyl-CoA. (R)-3-Hydroxybutanoyl-CoA + NADP+ <=> Acetoacetyl-CoA + NADPH + H+ (R01977, EC 1.1.1.36). Catalysed by acetoacetyl-CoA reductase: Bcenmc03_1813, Bcenmc03_2782.
- alpha-D-Glucose => alpha-D-Glucose 6-phosphate. ATP + alpha-D-Glucose <=> ADP + alpha-D-Glucose 6-phosphate (R01786, EC 2.7.1.2). Catalysed by glucokinase: Bcenmc03_0926.
- Hydrogen peroxide => Oxygen. 2 Hydrogen peroxide <=> Oxygen + 2 H2O (R00009, EC 1.11.1.6). Catalysed by catalase: Bcenmc03_0031, Bcenmc03_3629, Bcenmc03_4238, Bcenmc03_6071.
- Acetate => Acetyl-CoA. ATP + Acetate + CoA <=> AMP + Diphosphate + Acetyl-CoA (R00235, EC 6.2.1.1). Catalysed by acetyl-CoA synthetase: Bcenmc03_1298, Bcenmc03_2216, Bcenmc03_5151, Bcenmc03_5324, Bcenmc03_6706.
- 10-Formyltetrahydrofolate => 5,10-Methenyltetrahydrofolate. 5,10-Methenyltetrahydrofolate + H2O <=> 10-Formyltetrahydrofolate + H+ (R01655, EC 3.5.4.9). Catalysed by methylenetetrahydrofolate dehydrogenase (NADP+) / methenyltetrahydrofolate cyclohydrolase: Bcenmc03_2158.
- 5,10-Methenyltetrahydrofolate => 5,10-Methylenetetrahydrofolate. 5,10-Methylenetetrahydrofolate + NADP+ <=> 5,10-Methenyltetrahydrofolate + NADPH (R01220, EC 1.5.1.5). Catalysed by methylenetetrahydrofolate dehydrogenase (NADP+) / methenyltetrahydrofolate cyclohydrolase: Bcenmc03_2158.
- 5,10-Methylenetetrahydrofolate => 5-Methyltetrahydrofolate. 5-Methyltetrahydrofolate + NAD+ <=> 5,10-Methylenetetrahydrofolate + NADH + H+ (R07168, EC 1.5.1.54). Catalysed by methylenetetrahydrofolate reductase (NADH): Bcenmc03_0256.
- 3-Oxopropanoate => Acetyl-CoA. 3-Oxopropanoate + CoA + NAD+ <=> Acetyl-CoA + CO2 + NADH + H+ (R00705, EC 1.2.1.18, 1.2.1.27). Catalysed by malonate-semialdehyde dehydrogenase (acetylating) / methylmalonate-semialdehyde dehydrogenase: Bcenmc03_1410, Bcenmc03_3203, Bcenmc03_3478, Bcenmc03_5325.
- 3-Oxopropanoate => Acetyl-CoA. 3-Oxopropanoate + CoA + NADP+ <=> Acetyl-CoA + CO2 + NADPH + H+ (R00706, EC 1.2.1.18). Catalysed by malonate-semialdehyde dehydrogenase (acetylating) / methylmalonate-semialdehyde dehydrogenase: Bcenmc03_1410, Bcenmc03_3203, Bcenmc03_3478, Bcenmc03_5325.
- 2-Dehydro-3-deoxy-D-gluconate => 2-Dehydro-3-deoxy-6-phospho-D-gluconate. ATP + 2-Dehydro-3-deoxy-D-gluconate <=> ADP + 2-Dehydro-3-deoxy-6-phospho-D-gluconate (R01541, EC 2.7.1.45). Catalysed by 2-dehydro-3-deoxygluconokinase: Bcenmc03_1746, Bcenmc03_1806.
- (S)-Malate <=> Pyruvate + CO2. (S)-Malate + NADP+ <=> Pyruvate + CO2 + NADPH + H+ (R00216, EC 1.1.1.40). Catalysed by malate dehydrogenase (oxaloacetate-decarboxylating)(NADP+): Bcenmc03_0298, Bcenmc03_0599, Bcenmc03_4026.
- D-Ribose 5-phosphate <=> 5-Phospho-alpha-D-ribose 1-diphosphate. ATP + D-Ribose 5-phosphate <=> AMP + 5-Phospho-alpha-D-ribose 1-diphosphate (R01049, EC 2.7.6.1). Catalysed by ribose-phosphate pyrophosphokinase: Bcenmc03_2813.
- 2-Oxoglutarate <=> L-Glutamate. L-Glutamate + NADP+ + H2O <=> 2-Oxoglutarate + Ammonia + NADPH + H+ (R00248, EC 1.4.1.3). Catalysed by glutamate dehydrogenase (NAD(P)+): Bcenmc03_0635.
- Pyruvate => Acetyl-CoA. Pyruvate + CoA + NAD+ <=> Acetyl-CoA + CO2 + NADH + H+ (R00209, EC 1.2.1.104). Catalysed by pyruvate dehydrogenase E1 component: Bcenmc03_2155; dihydrolipoyl dehydrogenase: Bcenmc03_1219, Bcenmc03_1486, Bcenmc03_2153; pyruvate dehydrogenase E2 component (dihydrolipoyllysine-residue acetyltransferase): Bcenmc03_1861, Bcenmc03_2154, Bcenmc03_6877.
- Crotonoyl-CoA => Butanoyl-CoA. Butanoyl-CoA + NAD+ <=> Crotonoyl-CoA + NADH + H+ (R01171, EC 1.3.1.44). Catalysed by enoyl-[acyl-carrier protein] reductase / trans-2-enoyl-CoA reductase (NAD+): Bcenmc03_4815.
- (S)-3-Hydroxybutanoyl-CoA <=> Acetoacetyl-CoA. (S)-3-Hydroxybutanoyl-CoA + NADP+ <=> Acetoacetyl-CoA + NADPH + H+ (R01976, EC 1.1.1.157). Catalysed by 3-hydroxybutyryl-CoA dehydrogenase: Bcenmc03_3893, Bcenmc03_5774, Bcenmc03_6769.
- D-Glyceraldehyde 3-phosphate => 3-Phospho-D-glycerate. D-Glyceraldehyde 3-phosphate + NADP+ + H2O <=> 3-Phospho-D-glycerate + NADPH + H+ (R01058, EC 1.2.1.9). Catalysed by glyceraldehyde-3-phosphate dehydrogenase (NADP+): Bcenmc03_4059.
- 2-Oxoglutarate => Succinyl-CoA. 2-Oxoglutarate + CoA + NAD+ <=> Succinyl-CoA + CO2 + NADH + H+ (R08549, EC 1.2.1.105). Catalysed by 2-oxoglutarate dehydrogenase E1 component: Bcenmc03_1484; dihydrolipoyl dehydrogenase: Bcenmc03_1219, Bcenmc03_1486, Bcenmc03_2153; 2-oxoglutarate dehydrogenase E2 component (dihydrolipoamide succinyltransferase): Bcenmc03_1485.
- alpha-D-Glucose 6-phosphate <=> beta-D-Fructose 6-phosphate (R02740, EC 5.3.1.9). Catalysed by glucose-6-phosphate isomerase: Bcenmc03_1940.
- L-Serine => Ammonia + Pyruvate. L-Serine <=> Pyruvate + Ammonia (R00220, EC 4.3.1.17, 4.3.1.19). Catalysed by L-serine dehydratase: Bcenmc03_0155, Bcenmc03_5127; threonine dehydratase: Bcenmc03_1970, Bcenmc03_2763, Bcenmc03_6650; L-serine/L-threonine ammonia-lyase: Bcenmc03_1229.
- Formate => CO2. Formate + NAD+ <=> H+ + CO2 + NADH (R00519, EC 1.17.1.9). Catalysed by formate dehydrogenase: Bcenmc03_6021; formate dehydrogenase major subunit: Bcenmc03_0990, Bcenmc03_3544, Bcenmc03_3545; formate dehydrogenase iron-sulfur subunit: Bcenmc03_0991, Bcenmc03_3543; formate dehydrogenase subunit delta: Bcenmc03_0989; formate dehydrogenase subunit gamma: Bcenmc03_0992, Bcenmc03_3542.
- D-Gluconic acid => 6-Phospho-D-gluconate. ATP + D-Gluconic acid <=> ADP + 6-Phospho-D-gluconate (R01737, EC 2.7.1.12). Catalysed by gluconokinase: Bcenmc03_0630.
- Formaldehyde => Formate. S-Formylglutathione + H2O <=> Formate + Glutathione (R00527, EC 3.1.2.12). Catalysed by S-formylglutathione hydrolase: Bcenmc03_2627.
- Formaldehyde => Formate. Formaldehyde + NAD+ + H2O <=> Formate + NADH + H+ (R00604, EC 1.2.1.46). Catalysed by glutathione-independent formaldehyde dehydrogenase: Bcenmc03_5192.
- Formaldehyde => Formate. S-(Hydroxymethyl)glutathione + NAD+ <=> S-Formylglutathione + NADH + H+ (R06983, EC 1.1.1.284). Catalysed by S-(hydroxymethyl)glutathione dehydrogenase / alcohol dehydrogenase: Bcenmc03_2628.
- Formamide => Formate + Ammonia. Formamide + H2O <=> Formate + Ammonia (R00524, EC 3.5.1.49). Catalysed by formamidase: Bcenmc03_5673.
- D-Glucono-1,5-lactone => D-Gluconic acid. D-Glucono-1,5-lactone + H2O <=> D-Gluconic acid (R01519, EC 3.1.1.17). Catalysed by gluconolactonase: Bcenmc03_4874.

## Modules complete in this genome
- Serine biosynthesis, glycerate-3P => serine (M00020)
- Cysteine biosynthesis, serine => cysteine (M00021)
- Citrate cycle, first carbon oxidation, oxaloacetate => 2-oxoglutarate (M00010)
- Citrate cycle, second carbon oxidation, 2-oxoglutarate => oxaloacetate (M00011)
- Glyoxylate cycle (M00012)
- Glycolysis, core module involving three-carbon compounds (M00002)
- Pentose phosphate pathway (Pentose phosphate cycle) (M00004)
- PRPP biosynthesis, ribose-5P => PRPP (M00005)
- Pentose phosphate pathway, oxidative phase, glucose-6P => ribulose-5P (M00006)
- Pentose phosphate pathway, non-oxidative phase, fructose-6P => ribose-5P (M00007)
- Entner-Doudoroff pathway, glucose-6P => glyceraldehyde-3P + pyruvate (M00008)
- Citrate cycle (TCA cycle, Krebs cycle) (M00009)
- Glycine cleavage system (M00621)
- Phosphate acetyltransferase-acetate kinase pathway, acetyl-CoA => acetate (M00579)
- CAM (Crassulacean acid metabolism), dark (M00168)
- Pyruvate oxidation, pyruvate => acetyl-CoA (M00307)
- Methylcitrate cycle (M00982)
